Vitamin B6 metabolism in an organism or community that the file does not name
Subsystem of album_for_community (mishakula-group/Dechloromonas_agitata_GSM), a genome-scale metabolic model of an organism or community that the file does not name. It holds 7 reactions and 5 genes.
The model file names no subsystems; reactions are grouped by the subsystem or pathway that their identifiers have in BiGG, VMH, KEGG or MetaCyc, so a group may be only a fragment of its pathway.

- NAD-c + 4-Phosphonooxy-threonine-c ⇌ H-e + NADH-c + 2-Amino-3-oxo-4-phosphonooxybutyrate-c in the cytosol. NAD-dependent threonine 4-phosphate dehydrogenase (EC 1.1.1.262), encoded by Malb_662 or Malb_662.
- H-e + 2-Amino-3-oxo-4-phosphonooxybutyrate-c → CO2-e + 3-Amino-2-oxopropyl-phosphate-c in the cytosol. rxn05116, encoded by Malb_662.
- 1-deoxy-D-xylulose5-phosphate-c + 3-Amino-2-oxopropyl-phosphate-c → H-e + Phosphate-e + 2 H2O-e + Pyridoxine-phosphate-c in the cytosol. pyridoxine 5'-phosphate synthase (EC 2.6.99.2), encoded by Malb_3304.
- H2O-e + NAD-c + D-Erythrose4-phosphate-c → 2 H-e + NADH-c + 4-Phosphoerythronate-c in the cytosol. D-erythrose 4-phosphate:NAD+ oxidoreductase (EC 1.2.1.72), encoded by Malb_3040.
- H2O-e + 4-Phosphonooxy-threonine-c → Phosphate-e + 4-Hydroxy-L-threonine-c in the cytosol. O-Phospho-4-hydroxy-L-threonine phospho-lyase (adding water) (EC 4.2.3.1), encoded by Malb_1928.
- 2-Oxoglutarate-c + 4-Phosphonooxy-threonine-c ⇌ L-Glutamate-c + 2-Oxo-3-hydroxy-4-phosphobutanoate-c in the cytosol. O-Phospho-4-hydroxy-L-threonine:2-oxoglutarate aminotransferase (EC 2.6.1.52), encoded by Malb_4054.
- D-Ribulose5-phosphate-c + Glyceraldehyde3-phosphate-c + L-Glutamine-c → H-e + Phosphate-e + 3 H2O-e + L-Glutamate-c + Pyridoxal-phosphate-c in the cytosol. rxn05144, no gene assigned.

Genes: Malb_3304, Malb_3040, Malb_662, Malb_1928, Malb_4054